One subsystem of SRR9205826.asm1 (Gibbons-Lab/2021_microbiome_course_data), a genome-scale metabolic model of an organism or community that the file does not name: 3 reactions and 3 genes.
The model file names no subsystems; reactions are grouped by the subsystem or pathway that their identifiers have in BiGG, VMH, KEGG or MetaCyc, so a group may be only a fragment of its pathway.

reaction | equation | compartment | EC | gene rule | PMID
Myo Inositol 1 phosphate synthase | D-Glucose 6-phosphate → 1D-myo-Inositol 1-phosphate | cytosol | 5.5.1.4 | k141_84_13 or k141_87_21 | -
1D-myo-inositol-3-phosphate lyase (isomerizing) | D-Glucose 6-phosphate ⇌ 1D-myo-Inositol 3-phosphate | cytosol | 5.5.1.4 | k141_87_21 | -
1D-myo-Inositol 3-phosphate phosphohydrolase | H2O + 1D-myo-Inositol 3-phosphate → Myo-Inositol + Phosphate | cytosol | 3.1.3.25 | k141_8_388 | -

Genes: k141_84_13, k141_87_21, k141_8_388

Subsystem: Inositol phosphate metabolism